Tyrosine metabolism in Bifidobacterium animalis subsp. animalis (strain ATCC 25527 / DSM 20104 / JCM 1190 / R101-8)
Subsystem of Path2Models BMID000000142217, a genome-scale metabolic model of Bifidobacterium animalis subsp. animalis (strain ATCC 25527 / DSM 20104 / JCM 1190 / R101-8). It holds 4 reactions and 3 genes.
The model assigns no subsystems; reactions are grouped by the KEGG pathway of their KEGG reaction, so a group may be only a fragment of its pathway. Arrows are two-way because the pipeline did not curate directions.

reaction | equation | compartment | EC | gene rule | PMID
3,4-dihydroxyphenylethyleneglycol:NAD+ oxidoreductase | 3,4-dihydroxyphenylethyleneglycol + NAD(+) <-> H(+) + NADH(2-) + 3,4-dihydroxymandelaldehyde | intracellular | 1.1.1.1 | BANAN_01985 | -
L-tyrosine:2-oxoglutarate aminotransferase | 2-oxoglutarate + L-tyrosine zwitterion <-> 3-(4-hydroxyphenyl)pyruvate + L-glutamate | intracellular | 2.6.1.1, 2.6.1.5, 2.6.1.57, 2.6.1.9 | BANAN_01325 or BANAN_05980 | -
L-Tyrosine:oxygen oxidoreductase (deaminating) | H(+) + H2O + dioxygen + L-tyrosine zwitterion <-> H(+) + NH4(+) + 3-(4-hydroxyphenyl)pyruvate + hydrogen peroxide | intracellular | 1.4.3.2 | BANAN_01325 or BANAN_05980 | -
L-tyrosine:pyruvate aminotransferase | pyruvate + L-tyrosine zwitterion <-> 3-(4-hydroxyphenyl)pyruvate + L-alanine zwitterion | intracellular | 2.6.1.58 | BANAN_01325 or BANAN_05980 | -